A KEGG organism pathway
Organism: Xanthomonas campestris pv. raphani (Prokaryotes > Bacteria > other Gammaproteobacteria > Xanthomonas)
The steps and any description are KEGG's general ones. This genome's genes are matched to them by orthology.

Reactions
  2,5-Dichloro-carboxymethylenebut-2-en-4-olide => 2,5-Dichloro-4-oxohex-2-enedioate. 2,5-Dichloro-carboxymethylenebut-2-en-4-olide + H2O <=> 2,5-Dichloro-4-oxohex-2-enedioate (R06835, EC 3.1.1.45). Catalysed by carboxymethylenebutenolidase: XCR_3976, XCR_3977, XCR_2916.
  cis-2-Chloro-4-carboxymethylenebut-2-en-1,4-olide => 2-Chloromaleylacetate. cis-2-Chloro-4-carboxymethylenebut-2-en-1,4-olide + H2O <=> 2-Chloromaleylacetate (R05511, EC 3.1.1.45). Catalysed by carboxymethylenebutenolidase: XCR_3976, XCR_3977, XCR_2916.
  trans-4-Carboxymethylenebut-2-en-4-olide => 2-Maleylacetate. trans-4-Carboxymethylenebut-2-en-4-olide + H2O <=> 2-Maleylacetate (R06838, EC 3.1.1.45). Catalysed by carboxymethylenebutenolidase: XCR_3976, XCR_3977, XCR_2916.
  cis-4-Carboxymethylenebut-2-en-4-olide => 2-Maleylacetate. cis-4-Carboxymethylenebut-2-en-4-olide + H2O <=> 2-Maleylacetate (R03893, EC 3.1.1.45). Catalysed by carboxymethylenebutenolidase: XCR_3976, XCR_3977, XCR_2916.
  Protoanemonin => cis-Acetylacrylate. Protoanemonin + H2O <=> cis-Acetylacrylate (R05510, EC 3.1.1.45). Catalysed by carboxymethylenebutenolidase: XCR_3976, XCR_3977, XCR_2916.
  2,3,5-Trichlorodienelactone => 2,3,5-Trichloromaleylacetate. 2,3,5-Trichlorodienelactone + H2O <=> 2,3,5-Trichloromaleylacetate (R09136, EC 3.1.1.45). Catalysed by carboxymethylenebutenolidase: XCR_3976, XCR_3977, XCR_2916.

This pathway is Chlorocyclohexane and chlorobenzene degradation - Xanthomonas campestris pv. raphani.
KEGG pathway xcp00361
Class: Metabolism > Xenobiotics biodegradation and metabolism
